AGORA2 Escherichia coli KTE236: Cholesterol metabolism
Organism: Escherichia coli KTE236
4 reactions and 3 genes.

reaction | equation | compartment | EC | gene rule | PMID
Dimethylallyltranstransferase | Dimethylallyl diphosphate + Isopentenyl diphosphate => Geranyl diphosphate + Diphosphate | cytosol | 2.5.1.1 | A197_RS18925 and unknown gene and A197_RS03660 and unknown gene | -
Geranyltranstransferase | Geranyl diphosphate + Isopentenyl diphosphate => Farnesyl diphosphate + Diphosphate | cytosol | 2.5.1.10 | (A197_RS03660 and unknown genes and A197_RS18925) or A197_RS18925 | -
Farnesyltranstransferase | Farnesyl diphosphate + Isopentenyl diphosphate => 2-trans,6-trans,10-trans-geranylgeranyl diphosphate(3-) + Diphosphate | cytosol | 2.5.1.29 | A197_RS03660 | -
Farnesyltranstransferase (Trans, Trans, Cis-Geranylgeranyl Diphosphate-Generating) | Farnesyl diphosphate + Isopentenyl diphosphate => Diphosphate + trans,trans,cis-Geranylgeranyl diphosphate | cytosol | 2.5.1.- | A197_RS20180 | -